4-hydroxymandelate degradation in an organism or community that the file does not name
Subsystem of CG (cumbof/muODE), a genome-scale metabolic model of an organism or community that the file does not name. It holds 4 reactions and 1 gene.

1. 4-hydroxybenzaldehyde:NAD+ oxidoreductase (rxn00957_c0), EC 1.2.1.64
   H2O + NAD + p-Hydroxybenzaldehyde ⇌ 2 H+ + NADH + 4-Hydroxybenzoate  (cytosol)
   Genes: CP102272_1_873

2. 4-Hydroxybenzaldehyde:NADP+ oxidoreductase (rxn00958_c0), EC 1.2.1.96
   H2O + NADP + p-Hydroxybenzaldehyde ⇌ 2 H+ + NADPH + 4-Hydroxybenzoate  (cytosol)
   Genes: CP102272_1_873

3. 3-hydroxybenzaldehyde:NAD+ oxidoreductase (rxn07482_c0), EC 1.2.1.64
   H2O + NAD + 3-Hydroxybenzaldehyde ⇌ 2 H+ + NADH + 3-Hydroxybenzoate  (cytosol)
   Genes: CP102272_1_873

4. G6PDH1 (rxn10902_c0), EC 1.2.1.64
   NAD + D-glucose-6-phosphate → H+ + NADH + 6-phospho-D-glucono-1-5-lactone  (cytosol)
   Genes: CP102272_1_873